Toluene degradation in Brucella melitensis NI
Subsystem of Path2Models BMID000000142593, a genome-scale metabolic model of Brucella melitensis NI. It holds 1 reaction and 1 gene.
The model assigns no subsystems; reactions are grouped by the KEGG pathway of their KEGG reaction, so a group may be only a fragment of its pathway. Arrows are two-way because the pipeline did not curate directions.

1. Toluene,NADPH:oxogen oxidoreductase (3-hydroxylating) (MNXR15357_i), EC 1.14.13.-
   H2O + 3-phenylphenol + NADP(+) ⇌ H(+) + dioxygen + NADPH + toluene  (intracellular)
   Genes: BMNI_I1634